One subsystem of AGORA2 Streptococcus pneumoniae 5652 06, a genome-scale metabolic model of Streptococcus pneumoniae 5652 06, version 2.01: 157 reactions and 107 genes.

1. Demand for ATP, Cytosolic
   ATP + H2O → ADP + H+ + phosphate  (cytosol)

2. DNA replication
   → DNA replication  (cytosol)
   Genes: CN29_RS11400 and CN29_RS09080 and CN29_RS13575 and CN29_RS09305 and CN29_RS09315 and CN29_RS13570 and CN29_RS10835 and CN29_RS07430 and unknown gene and CN29_RS06605 and CN29_RS11395 and CN29_RS09250 and CN29_RS07305 and CN29_RS07450 and CN29_RS07950 and CN29_RS10705 and unknown gene and CN29_RS08025 and CN29_RS09915 and CN29_RS09505 and unknown gene and CN29_RS07825 and CN29_RS07210

3. Protein biosynthesis
   → Protein biosynthesis  (cytosol)
   Genes: CN29_RS12175 and CN29_RS05190 and CN29_RS04685 and CN29_RS0102445 and CN29_RS04330 and CN29_RS04395 and CN29_RS08230 and CN29_RS04315 and CN29_RS13380 and unknown gene and CN29_RS07395 and CN29_RS06710 and unknown gene and CN29_RS04365 and CN29_RS04405 and CN29_RS04275 and CN29_RS04300 and CN29_RS04295 and CN29_RS08200 and CN29_RS08170 and CN29_RS13020 and CN29_RS04290 and CN29_RS04690 and CN29_RS10480 and CN29_RS10315 and CN29_RS04350 and CN29_RS05085 and CN29_RS07405 and CN29_RS04310 and CN29_RS04355 and CN29_RS10340 and CN29_RS04340 and CN29_RS09910 and CN29_RS04285 and CN29_RS03280 and CN29_RS04325 and CN29_RS08790 and CN29_RS08505 and (CN29_RS12335 or CN29_RS13025 or CN29_RS08735) and CN29_RS05760 and CN29_RS12835 and CN29_RS08795 and CN29_RS12695 and CN29_RS06370 and CN29_RS13430 and CN29_RS04370 and CN29_RS05805 and CN29_RS12735 and CN29_RS03640 and CN29_RS08370 and CN29_RS04495 and CN29_RS09600 and CN29_RS04360 and CN29_RS13500 and CN29_RS09385 and CN29_RS05815 and CN29_RS12915 and CN29_RS06645 and CN29_RS08225 and CN29_RS04320 and CN29_RS09920 and CN29_RS04565 and CN29_RS05195 and CN29_RS10830 and CN29_RS05200 and CN29_RS04345 and CN29_RS04390 and CN29_RS04570 and CN29_RS04270 and CN29_RS04280 and CN29_RS04305 and CN29_RS04385 and CN29_RS06040 and CN29_RS06705 and CN29_RS09925 and CN29_RS04335 and CN29_RS05865

4. RNA transcription
   → RNA transcription  (cytosol)
   Genes: unknown gene and CN29_RS07860 and CN29_RS12020 and CN29_RS12485 and CN29_RS07215 and CN29_RS04400 and CN29_RS05685 and unknown gene and CN29_RS07865 and CN29_RS10000 and CN29_RS09650 and unknown gene and CN29_RS07955

Boundary reactions, cytosol, leaves the system: 5-deoxyribose; 5-Methylthio-D-ribose; Hydroquinone; Sodium; Ubiquinol-8; teichuronic acid (GlcA + GalNac, 45 repeating unit).

Boundary reactions, cytosol, both ways: 4,5-dihydroxy-2,3-pentanedione; Produced biomass; Peptidoglycan polymer (n-1 subunits).

Boundary reactions, extracellular space, both ways: meso-2,6-Diaminoheptanedioate; 4-Aminobenzoate; 4-Amino-5-hydroxymethyl-2-methylpyrimidine; 7-Aminoclonazepam; Tyr-194 of apo-glycogenin protein (primer for glycogen synthesis); Acetate; Acetaldehyde; N-acetyl-D-glucosamine; N-acetylneuraminate; Adenine; Adenosylcobalamin; L-alanine; L-alanyl-L-aspartate; L-alanyl-L-glutamine; L-alanyl-L-glutamate; L-alanylglycine; L-alanyl-L-histidine; L-alanyl-L-leucine; L-alanyl-L-threonine; 7-Amino Nitrozepam; L-arabinose; Arbutin; L-arginine; L-asparagine; L-aspartate; Biotin; calcium(2+); Cadmium; cellobiose; L-cysteinylglycine; Chloramphenicol; Chloride; Carbon dioxide; Co2+; Cu2+; L-cysteine; Clonazepam; Gemcitabine; 2,2-Difluorodeoxyuridine; Ethanol; formaldehyde; Fe2+; Fe3+; Folate; Formate; D-Fructose; D-Galactose; galactitol; D-Glucosamine; glycolaldehyde; D-glucose; D-glucuronate; L-glutamine; L-glutamate; Glycine; Glycyl-L-asparagine; Glycyl-L-aspartate; glycine betaine; Glycerol; Gly-Cys; Glycyl-L-glutamine; Glycyl-L-glutamate; glycogen, structure 2 (glycogenin-1,6-{7[1,4-Glc], 4[1,4-Glc]}); glycogen, structure 4 (glycogenin-1,6-{2[1,4-Glc], [1,4-Glc]}); glycogen, structure 5 (glycogenin-2[1,4-Glc]); Glycylleucine; Glycyl-L-methionine; Glycylphenylalanine; Glycylproline; Glycyl-L-tyrosine; proton; Water; Hydrogen sulfide; hyaluronan; hyaluronan degradation product 1; hyaluronan biosynthesis, precursor 1; Hg2+; L-histidine; L-isoleucine; Chicory inulin; potassium; Kestose (2 fru, 1 glc inulin-type fructo-oligosaccharide); Kestopentaose (4 fru, 1 glc inulin-type fructo-oligosaccharide); Kestotetraose (3 fru, 1 glc inulin-type fructo-oligosaccharide); L-lactate; Lactulose; Lactose; L-leucine; L-lysine; Maltose; Maltohexaose; maltotriose; D-Mannose; mannotriose (beta-1,4); D-Methionine; L-methionine; L-methionyl-L-alanine; L-methionine-R-sulfoxide; L-Methionine Sulfoxide; magnesium; Mn2+; D-Mannitol; Menaquinone 7; Sodium; Nicotinate; Nicotinamide; Nitrosochloramphenicol; Ammonium; NMN; Nitrate; Nitrazepam, Benzalin, Neozepam; O2; Ornithine; Lead; L-phenylalanine; Protoheme; hydrogenphosphate; (R)-Pantothenate; L-proline; Putrescine; Pyridoxine; Ubiquinone-8; Raffinose; Riboflavin; Salicin; D-glucitol; sulfate; Spermidine; Stachyose; Succinate; Sucrose; Thiamin; L-threonine; trimethylamine; Trimethylamine N-oxide; Trehalose; L-tryptophan; L-tyrosine; uracil; Urea; L-valine; Xanthine; aldehydo-D-xylose; Zinc.

Subsystem: Exchange/demand reaction